Organism: Homo sapiens
Category: Metabolic

## Description
A triglyceride (TG, triacylglycerol, TAG, or triacylglyceride) is an ester derived from glycerol and three fatty acids. Triglycerides are the main constituents of body fat in humans and other animals, as well as vegetable fat. They are also present in the blood to enable the bidirectional transference of adipose fat and blood glucose from the liver, and are a major component of human skin oils. (Wikipedia) De novo biosynthesis of triglycerides is also known as the phosphatidic acid pathway, and it is mainly associated with the liver and adipose tissue. All membrane-localized enzymes are coloured dark green in the image. First, dihydroxyacetone phosphate (or glycerone phosphate) from glycolysis is used by the cytosolic enzyme glycerol-3-phosphate dehydrogenase [NAD(+)] to synthesize sn-glycerol 3-phosphate. Second, the mitochondrial outer membrane enzyme glycerol-3-phosphate acyltransferase esterifies an acyl-group to the sn-1 position of sn-glycerol 3-phosphate to form 1-acyl-sn-glycerol 3-phosphate (lysophosphatidic acid or LPA). The next three steps are localized to the endoplasmic reticulum membrane. The enzyme 1-acyl-sn-glycerol-3-phosphate acyltransferase converts LPA into phosphatidic acid (1,2-diacyl-sn-glycerol 3-phosphate) by esterifying an acyl-group to the sn-2 position of the glycerol backbone. Next, magnesium-dependent phosphatidate phosphatase catalyzes the conversion of phosphatidic acid into diacylglycerol. Last, the enzyme diacylglycerol O-acyltransferase synthesizes triacylglycerol from diacylglycerol and a fatty acyl-CoA.

## Proteins
Glycerol-3-phosphate acyltransferase 1, mitochondrial (GPAM, Q9HCL2); Glycerol-3-phosphate dehydrogenase [NAD(+)], cytoplasmic (GPD1, P21695); 1-acyl-sn-glycerol-3-phosphate acyltransferase alpha (AGPAT1, Q99943); Diacylglycerol O-acyltransferase 1 (DGAT1, O75907); Phosphatidate phosphatase LPIN1 (LPIN1, Q14693)

## Metabolites
Anteisopentacosanoyl-CoA; Coenzyme A; DG(a-25:0/12:0/0:0); Dihydroxyacetone phosphate; Docosanoyl-CoA; Glycerol 3-phosphate; Hydrogen Ion; LPA(a-25:0/0:0); Lauroyl-CoA; NAD; NADH; PA(a-25:0/12:0); Phosphate; TG(a-25:0/12:0/22:0); Water

## Reactions
1. NADH + Dihydroxyacetone phosphate + Hydrogen Ion => NAD + Glycerol 3-phosphate; enzyme: Glycerol-3-phosphate dehydrogenase [NAD(+)], cytoplasmic (GPD1)
2. Anteisopentacosanoyl-CoA + Glycerol 3-phosphate => Coenzyme A + LPA(a-25:0/0:0); enzyme: Glycerol-3-phosphate acyltransferase 1, mitochondrial (GPAM)
3. LPA(a-25:0/0:0) + Lauroyl-CoA => Coenzyme A + PA(a-25:0/12:0); enzyme: 1-acyl-sn-glycerol-3-phosphate acyltransferase alpha (AGPAT1)
4. Water + PA(a-25:0/12:0) => Phosphate + DG(a-25:0/12:0/0:0); enzyme: Phosphatidate phosphatase LPIN1 (LPIN1)
5. Docosanoyl-CoA + DG(a-25:0/12:0/0:0) => Coenzyme A + TG(a-25:0/12:0/22:0); enzyme: Diacylglycerol O-acyltransferase 1 (DGAT1)

## Linked pathways
Glycolysis via Dihydroxyacetone phosphate

## References
PMID 18238778, PMID 21873652, PMID 16214399, PMID 8944226, PMID 24549054, PMID 7772607, PMID 14702039, PMID 17974005

Pathway: De Novo Triacylglycerol Biosynthesis TG(a-25:0/12:0/22:0) (SMP0038775, PW039679)